37326.9 (emmamglass/ProbioticsAndWomensHealth): Glucosinolate biosynthesis
Organism: Nocardia brasiliensis
6 reactions and 1 gene.
The model file names no subsystems; reactions are grouped by the subsystem or pathway that their identifiers have in BiGG, VMH, KEGG or MetaCyc, so a group may be only a fragment of its pathway.
Identifiers like nbr:O3I_031705 are KEGG genes, often of other species, which seem to stand in for this genome's matching genes.

- 2-(2'-Methylthio)ethylmalate <-> 3-(2'-Methylthio)ethylmalate in the cytosol. 2-(2'-methylthio)ethylmalate hydroxymutase (EC 5.4.4.-), encoded by nbr:O3I_031705.
- 2-(7'-Methylthio)heptylmalate <-> 3-(7'-Methylthio)heptylmalate in the cytosol. 2-(3'-methylthio)heptylmalate hydroxymutase (EC 5.4.4.-), encoded by nbr:O3I_031705.
- 2-(4'-Methylthio)butylmalate <-> 3-(4'-Methylthio)butylmalate in the cytosol. 2-(3'-methylthio)butylmalate hydroxymutase (EC 5.4.4.-), encoded by nbr:O3I_031705.
- 2-(5'-Methylthio)pentylmalate <-> 3-(5'-Methylthio)pentylmalate in the cytosol. 2-(3'-methylthio)pentylmalate hydroxymutase (EC 5.4.4.-), encoded by nbr:O3I_031705.
- 2-(6'-Methylthio)hexylmalate <-> 3-(6'-Methylthio)hexylmalate in the cytosol. 2-(3'-methylthio)hexylmalate hydroxymutase (EC 5.4.4.-), encoded by nbr:O3I_031705.
- 2-(3'-Methylthio)propylmalate <-> 3-(3'-Methylthio)propylmalate in the cytosol. 2-(3'-methylthio)propylmalate hydroxymutase (EC 5.4.4.-), encoded by nbr:O3I_031705.